AGORA 1.03 Pediococcus pentosaceus ATCC 25745: Plant polysaccharide degradation
Organism: Pediococcus pentosaceus ATCC 25745
6 reactions and 4 genes.

- H2O + mannotriose (beta-1,4) ⇌ D-Galactose + Melibiose in the cytosol. Alpha-galactosidase (EC 3.2.1.22), encoded by g.647.peg.1154 or g.647.peg.1705.
- H2O + Stachyose ⇌ D-Galactose + Raffinose in the cytosol. a-galactosidase (stachyose), encoded by g.647.peg.1154 or g.647.peg.1705.
- H2O + Raffinose → D-Galactose + Sucrose in the cytosol. Raffinose galactohydrolase (EC 3.2.1, 3.2.1.22), encoded by g.647.peg.1705 or g.647.peg.1154.
- H2O + Sucrose → D-Fructose + D-glucose in the cytosol. sucrose hydrolyzing enzyme (EC 2.4.1.10, 2.4.1.4, 2.4.1.9), encoded by g.647.peg.1232.
- H2O + Raffinose → D-Fructose + Melibiose in the cytosol. raffinose hydrolyzing enzyme (EC 3.2.1.26), encoded by g.647.peg.1690.
- H2O + Melibiose → D-Galactose + D-glucose in the cytosol. a-galactosidase (melibiose) (EC 3.2.1.22), encoded by g.647.peg.1705 or g.647.peg.1154.